CoA synthesis in Vibrio furnissii NCTC 11218
Subsystem of AGORA2 Vibrio furnissii NCTC 11218, a genome-scale metabolic model of Vibrio furnissii NCTC 11218, version 2.01. It holds 13 reactions and 13 genes.

reaction | equation | compartment | EC | gene rule | PMID
r0578: ATP:Pantothenate 4-Phosphotransferase | ATP + pantetheine ⇌ ADP + H+ + Pantetheine 4-phosphate | cytosol | 2.7.1.33 | g.3645.peg.3488 | -
PTPAT: Phosphopantetheine Adenylyltransferase (Ec 2.7.7.3) | ATP + H+ + Pantetheine 4-phosphate → Dephospho-CoA + Diphosphate | cytosol | - | 903510.3.peg.141 | -
DPCOAK: Dephospho Coenzyme A Kinase | ATP + Dephospho-CoA → ADP + CoA + H+ | cytosol | 2.7.1.24 | 903510.3.peg.827 | -
2DHPL: 2 dehydropantoate formaldehyde lyase 3 methyl 2 oxobutanoate forming | 2-Dehydropantoate ⇌ 3-methyl-2-oxobutanoate + formaldehyde | cytosol | - | g.3645.peg.4484 | -
MOHMT: 3-methyl-2-oxobutanoate hydroxymethyltransferase | 3-methyl-2-oxobutanoate + H2O + 5,10-Methylenetetrahydrofolate → 2-Dehydropantoate + 5,6,7,8-Tetrahydrofolate | cytosol | 2.1.2.11 | 903510.3.peg.849 | -
DPRr: 2 dehydropantoate 2 reductase | 2-Dehydropantoate + H+ + NADPH ⇌ NADP+ + (R)-Pantoate | cytosol | 1.1.1.169 | 903510.3.peg.2738 or 903510.3.peg.4362 | -
PANTS: pantothenate synthase | beta-alanine + ATP + (R)-Pantoate → AMP + H+ + (R)-Pantothenate + Diphosphate | cytosol | 6.3.2.1 | 903510.3.peg.848 | -
PNTK: Pantothenate Kinase | ATP + (R)-Pantothenate → D-4-Phosphopantothenate + ADP + H+ | cytosol | 2.7.1.33 | 903510.3.peg.43 | -
PPNCL3: Phosphopantothenate-Cysteine Ligase | D-4-Phosphopantothenate + ATP + L-cysteine → N-((R)-4-Phosphopantothenoyl)-L-cysteine + AMP + H+ + Diphosphate | cytosol | 6.3.2.-, 6.3.2.5 | 903510.3.peg.149 | -
PPCDC: Phosphopantothenoylcysteine Decarboxylase | N-((R)-4-Phosphopantothenoyl)-L-cysteine + H+ → CO2 + Pantetheine 4-phosphate | cytosol | 4.1.1.36 | 903510.3.peg.149 | -
r0671: (R)-4-Phosphopantothenate:L-Cysteine Ligase Ec:6.3.2.5 | D-4-Phosphopantothenate + CTP + L-cysteine → N-((R)-4-Phosphopantothenoyl)-L-cysteine + CMP + H+ + Diphosphate | cytosol | 6.3.2.5 | g.3645.peg.564 | -
ACPS1: acyl-carrier protein synthase | apoprotein + CoA → acyl carrier protein + H+ + adenosine 3,5-bismonophosphate(4-) | cytosol | 2.7.8.7 | g.3645.peg.4073 | -
ACPpds: [acyl-carrier-protein] phosphodiesterase | acyl carrier protein + H2O → apoprotein + H+ + Pantetheine 4-phosphate | cytosol | 3.1.4.14 | g.3645.peg.3100 | -

Genes: g.3645.peg.4484, g.3645.peg.4073, g.3645.peg.3100, 903510.3.peg.827, 903510.3.peg.2738, 903510.3.peg.4362, 903510.3.peg.849, 903510.3.peg.848, 903510.3.peg.43, 903510.3.peg.149, 903510.3.peg.141, g.3645.peg.3488, g.3645.peg.564